Streptomycin biosynthesis in Faecalicoccus pleomorphus (metagenomic species pangenome msp_0831)
Subsystem of Gut microbiome atlas model msp_0831, a genome-scale metabolic model of Faecalicoccus pleomorphus (metagenomic species pangenome msp_0831). It holds 6 reactions.
The model file names no subsystems; reactions are grouped by the subsystem or pathway that their identifiers have in BiGG, VMH, KEGG or MetaCyc, so a group may be only a fragment of its pathway.

1. ATP:D-glucose 6-phosphotransferase, EC 2.7.1.1, 2.7.1.2
   ATP + D-Glucose => ADP + D-glucose-6-phosphate  (cytosol)

2. myo-Inositol:NAD+ 2-oxidoreductase, EC 1.1.1.18
   NADH + H+ + 2-Inosose => NAD + L-Inositol  (cytosol)

3. 1D-myo-Inositol 3-phosphate phosphahydrolase, EC 3.1.3.25
   H2O + Inositol 3-phosphate => Phosphate + H+ + L-Inositol  (cytosol)

4. dTTP:alpha-D-glucose-1-phosphate thymidylyltransferase, EC 2.7.7.24, 2.7.7.33
   Glucose-1-phosphate + TTP <=> PPi + dTDPglucose  (cytosol)

5. dTDPglucose 4,6-hydro-lyase, EC 4.2.1.46
   dTDPglucose => H2O + dTDP-4-oxo-6-deoxy-D-glucose  (cytosol)

6. dTDP-6-deoxy-L-mannose:NADP+ 4-oxidoreductase, EC 1.1.1.133
   NADPH + H+ + dTDP-4-oxo-L-rhamnose => NADP + dTDP-rhamnose  (cytosol)